Transport reactions in Homo sapiens (part 14 of 23)
Subsystem of blankName (saracardoso/Metabolic_Models), a genome-scale metabolic model of Homo sapiens. It holds 4034 reactions and 586 genes.

2276. MAR09754
   10,13,16-docosatriynoic acid [lysosome] → 10,13,16-docosatriynoic acid [cytosol] Closed in the default model.

2277. MAR09755
   12,15,18,21-tetracosatetraenoic acid [lysosome] → 12,15,18,21-tetracosatetraenoic acid [cytosol] Closed in the default model.

2278. MAR09756
   13,16,19-docosatrienoic acid [lysosome] → 13,16,19-docosatrienoic acid [cytosol] Closed in the default model.

2279. MAR09757
   7-palmitoleic acid [lysosome] → 7-palmitoleic acid [cytosol] Closed in the default model.

2280. MAR09758
   8,11-eicosadienoic acid [lysosome] → 8,11-eicosadienoic acid [cytosol] Closed in the default model.

2281. MAR09759
   9-eicosenoic acid [lysosome] → 9-eicosenoic acid [cytosol] Closed in the default model.

2282. MAR09760
   9-heptadecylenic acid [lysosome] → 9-heptadecylenic acid [cytosol] Closed in the default model.

2283. MAR09761
   adrenic acid [lysosome] → adrenic acid [cytosol] Closed in the default model.

2284. MAR09762
   arachidonate [lysosome] → arachidonate [cytosol] Closed in the default model.

2285. MAR09763
   behenic acid [lysosome] → behenic acid [cytosol] Closed in the default model.

2286. MAR09764
   cerotic acid [lysosome] → cerotic acid [cytosol] Closed in the default model.

2287. MAR09765
   cis-cetoleic acid [lysosome] → cis-cetoleic acid [cytosol] Closed in the default model.

2288. MAR09766
   cis-erucic acid [lysosome] → cis-erucic acid [cytosol] Closed in the default model.

2289. MAR09767
   cis-gondoic acid [lysosome] → cis-gondoic acid [cytosol] Closed in the default model.

2290. MAR09768
   cis-vaccenic acid [lysosome] → cis-vaccenic acid [cytosol] Closed in the default model.

2291. MAR09769
   DHA [lysosome] → DHA [cytosol] Closed in the default model.

2292. MAR09770
   dihomo-gamma-linolenate [lysosome] → dihomo-gamma-linolenate [cytosol] Closed in the default model.

2293. MAR09771
   DPA [lysosome] → DPA [cytosol] Closed in the default model.

2294. MAR09772
   eicosanoate [lysosome] → eicosanoate [cytosol] Closed in the default model.

2295. MAR09773
   elaidate [lysosome] → elaidate [cytosol] Closed in the default model.

2296. MAR09774
   EPA [lysosome] → EPA [cytosol] Closed in the default model.

2297. MAR09775
   gamma-linolenate [lysosome] → gamma-linolenate [cytosol] Closed in the default model.

2298. MAR09776
   henicosanoic acid [lysosome] → henicosanoic acid [cytosol] Closed in the default model.

2299. MAR09777
   lauric acid [lysosome] → lauric acid [cytosol] Closed in the default model.

2300. MAR09778
   lignocerate [lysosome] → lignocerate [cytosol] Closed in the default model.

2301. MAR09779
   linoleate [lysosome] → linoleate [cytosol] Closed in the default model.

2302. MAR09780
   linolenate [lysosome] → linolenate [cytosol] Closed in the default model.

2303. MAR09781
   margaric acid [lysosome] → margaric acid [cytosol] Closed in the default model.

2304. MAR09782
   mead acid [lysosome] → mead acid [cytosol] Closed in the default model.

2305. MAR09783
   myristic acid [lysosome] → myristic acid [cytosol] Closed in the default model.

2306. MAR09784
   nervonic acid [lysosome] → nervonic acid [cytosol] Closed in the default model.

2307. MAR00339
   ATP [cytosol] + H2O [cytosol] + nervonic acid [cytosol] → ADP [cytosol] + H+ [cytosol] + nervonic acid [extracellular] + Pi [cytosol]
   Genes: ABCA1 Closed in the default model.

2308. MAR00336
   nervonic acid [extracellular] → nervonic acid [cytosol]
   Genes: SLC27A6 or FABP3 or SLC27A1 or CD36 or SLC27A3 or FABP2 or FABP1 or FABP7 or FABP5 or SLC27A4 or FABP6 or FABP4 or FABP12 or FABP9 Closed in the default model.

2309. MAR08947, EC 6.2.1.-
   Na+ [extracellular] + nervonic acid [extracellular] → Na+ [cytosol] + nervonic acid [cytosol]
   Genes: SLC27A6 or SLC27A1 or SLC27A3 or SLC27A4
   MetaNetX MNXR99460

2310. Transport of 15-Tetracosenoate, Diffusion (MAR11581)
   ATP [cytosol] + H2O [cytosol] + nervonic acid [extracellular] → ADP [cytosol] + H+ [cytosol] + nervonic acid [cytosol] + Pi [cytosol]
   Genes: SLC27A5 or SLC27A6 or SLC27A1 or SLC27A2 or SLC27A3 or SLC27A4
   Evidence: PMID 16868315, 17901542, 16357361, 17495600 Closed in the default model.

2311. MAR09785
   nonadecylic acid [lysosome] → nonadecylic acid [cytosol] Closed in the default model.

2312. MAR00281
   ATP [cytosol] + H2O [cytosol] + nonadecylic acid [cytosol] → ADP [cytosol] + H+ [cytosol] + nonadecylic acid [extracellular] + Pi [cytosol]
   Genes: ABCA1 Closed in the default model.

2313. MAR00278
   nonadecylic acid [extracellular] → nonadecylic acid [cytosol]
   Genes: SLC27A6 or FABP3 or SLC27A1 or CD36 or SLC27A3 or FABP2 or FABP1 or FABP7 or FABP5 or SLC27A4 or FABP6 or FABP4 or FABP12 or FABP9

2314. MAR09786
   oleate [lysosome] → oleate [cytosol] Closed in the default model.

2315. MAR00265
   ATP [cytosol] + H2O [cytosol] + oleate [cytosol] → ADP [cytosol] + H+ [cytosol] + oleate [extracellular] + Pi [cytosol]
   Genes: ABCA1
   Evidence: PMID 16858612
   MetaNetX MNXR105488

2316. MAR00262
   oleate [extracellular] → oleate [cytosol]
   Genes: SLC27A6 or FABP3 or SLC27A1 or CD36 or SLC27A3 or FABP2 or FABP1 or FABP7 or FABP5 or SLC27A4 or FABP6 or FABP4 or FABP12 or FABP9
   Evidence: PMID 12883891, 12856180, 11023036, 1554704, 18021224, 4553030, 793184, 8725559, 8781017, 12739169
   MetaNetX MNXR99110 Closed in the default model.

2317. MAR08940, EC 6.2.1.-
   Na+ [extracellular] + oleate [extracellular] → Na+ [cytosol] + oleate [cytosol]
   Genes: SLC27A6 or SLC27A1 or SLC27A3 or SLC27A4
   MetaNetX MNXR99453 Closed in the default model.

2318. Uptake of Octadecenoate (MAR07156)
   ATP [cytosol] + CoA [cytosol] + oleate [extracellular] → AMP [cytosol] + oleoyl-CoA [cytosol] + PPi [cytosol]
   Genes: SLC27A4
   Evidence: PMID 10518211, 20086080, 12856180, 26635907
   MetaNetX MNXR102175 Closed in the default model.

2319. Fatty Acid Intracellular Transport (MAR01562)
   oleoyl-CoA [cytosol] ⇌ oleoyl-CoA [peroxisome]
   MetaNetX MNXR102156

2320. Postulated Transport Reaction (MAR02377), EC 2.3.1.86
   oleoyl-CoA [cytosol] → oleoyl-CoA [mitochondria]
   MetaNetX MNXR102156 Closed in the default model.

2321. MAR09787
   omega-3-arachidonic acid [lysosome] → omega-3-arachidonic acid [cytosol] Closed in the default model.

2322. MAR00359
   ATP [cytosol] + H2O [cytosol] + omega-3-arachidonic acid [cytosol] → ADP [cytosol] + H+ [cytosol] + omega-3-arachidonic acid [extracellular] + Pi [cytosol]
   Genes: ABCA1 Closed in the default model.

2323. MAR00356
   omega-3-arachidonic acid [extracellular] → omega-3-arachidonic acid [cytosol]
   Genes: SLC27A6 or FABP3 or SLC27A1 or CD36 or SLC27A3 or FABP2 or FABP1 or FABP7 or FABP5 or SLC27A4 or FABP6 or FABP4 or FABP12 or FABP9

2324. MAR09788
   palmitate [lysosome] → palmitate [cytosol] Closed in the default model.

2325. MAR09789
   palmitolate [lysosome] → palmitolate [cytosol] Closed in the default model.

2326. MAR09790
   pentadecylic acid [lysosome] → pentadecylic acid [cytosol] Closed in the default model.

2327. MAR00215
   ATP [cytosol] + H2O [cytosol] + pentadecylic acid [cytosol] → ADP [cytosol] + H+ [cytosol] + pentadecylic acid [extracellular] + Pi [cytosol]
   Genes: ABCA1 Closed in the default model.

2328. MAR00212
   pentadecylic acid [extracellular] → pentadecylic acid [cytosol]
   Genes: SLC27A6 or FABP3 or SLC27A1 or CD36 or SLC27A3 or FABP2 or FABP1 or FABP7 or FABP5 or SLC27A4 or FABP6 or FABP4 or FABP12 or FABP9

2329. MAR09791
   physeteric acid [lysosome] → physeteric acid [cytosol] Closed in the default model.

2330. MAR00211
   ATP [cytosol] + H2O [cytosol] + physeteric acid [cytosol] → ADP [cytosol] + H+ [cytosol] + physeteric acid [extracellular] + Pi [cytosol]
   Genes: ABCA1

2331. MAR00208
   physeteric acid [extracellular] → physeteric acid [cytosol]
   Genes: SLC27A6 or FABP3 or SLC27A1 or CD36 or SLC27A3 or FABP2 or FABP1 or FABP7 or FABP5 or SLC27A4 or FABP6 or FABP4 or FABP12 or FABP9 Closed in the default model.

2332. MAR09792
   stearate [lysosome] → stearate [cytosol] Closed in the default model.

2333. MAR00253
   ATP [cytosol] + H2O [cytosol] + stearate [cytosol] → ADP [cytosol] + H+ [cytosol] + Pi [cytosol] + stearate [extracellular]
   Genes: ABCA1
   Evidence: PMID 16858612
   MetaNetX MNXR105489

2334. MAR00248
   stearate [extracellular] → stearate [cytosol]
   Genes: SLC27A6 or FABP3 or SLC27A1 or CD36 or SLC27A3 or FABP2 or FABP1 or FABP7 or FABP5 or SLC27A4 or FABP6 or FABP4 or FABP12 or FABP9
   Evidence: PMID 12883891, 12856180, 11023036, 1554704, 18021224, 4553030, 793184, 8725559, 8781017, 12739169
   MetaNetX MNXR104604 Closed in the default model.

2335. MAR08941, EC 6.2.1.-
   Na+ [extracellular] + stearate [extracellular] → Na+ [cytosol] + stearate [cytosol]
   Genes: SLC27A6 or SLC27A1 or SLC27A3 or SLC27A4
   MetaNetX MNXR99454 Closed in the default model.

2336. Uptake of Octadecanoate (N-C18:0) (MAR08983)
   ATP [cytosol] + CoA [cytosol] + stearate [extracellular] → AMP [cytosol] + PPi [cytosol] + stearoyl-CoA [cytosol]
   Evidence: PMID 10518211, 20086080, 12856180, 26635907
   MetaNetX MNXR102141 Closed in the default model.

2337. Fatty Acid Intracellular Transport (MAR01719), EC 2.4.99.7
   stearoyl-CoA [cytosol] → stearoyl-CoA [peroxisome]
   MetaNetX MNXR104598 Closed in the default model.

2338. Transport of Stearoyl Coenzyme A from Cytosol to Peroxisomes (MAR06812)
   ATP [cytosol] + H2O [cytosol] + stearoyl-CoA [cytosol] → ADP [cytosol] + H+ [cytosol] + Pi [cytosol] + stearoyl-CoA [peroxisome]
   Genes: ABCD1
   MetaNetX MNXR104597 Closed in the default model.

2339. MAR09793
   stearidonic acid [lysosome] → stearidonic acid [cytosol]
   Genes: SLC27A5 Closed in the default model.

2340. MAR00355
   ATP [cytosol] + H2O [cytosol] + stearidonic acid [cytosol] → ADP [cytosol] + H+ [cytosol] + Pi [cytosol] + stearidonic acid [extracellular]
   Genes: ABCA1 Closed in the default model.

2341. MAR00352
   stearidonic acid [extracellular] → stearidonic acid [cytosol]
   Genes: SLC27A6 or FABP3 or SLC27A1 or CD36 or SLC27A3 or FABP2 or FABP1 or FABP7 or FABP5 or SLC27A4 or FABP6 or FABP4 or FABP12 or FABP9

2342. MAR09794
   tricosanoic acid [lysosome] → tricosanoic acid [cytosol] Closed in the default model.

2343. MAR00329
   ATP [cytosol] + H2O [cytosol] + tricosanoic acid [cytosol] → ADP [cytosol] + H+ [cytosol] + Pi [cytosol] + tricosanoic acid [extracellular]
   Genes: ABCA1

2344. MAR00326
   tricosanoic acid [extracellular] → tricosanoic acid [cytosol]
   Genes: SLC27A6 or FABP3 or SLC27A1 or CD36 or SLC27A3 or FABP2 or FABP1 or FABP7 or FABP5 or SLC27A4 or FABP6 or FABP4 or FABP12 or FABP9 Closed in the default model.

2345. MAR09795
   tridecylic acid [lysosome] → tridecylic acid [cytosol] Closed in the default model.

2346. MAR00194
   ATP [cytosol] + H2O [cytosol] + tridecylic acid [cytosol] → ADP [cytosol] + H+ [cytosol] + Pi [cytosol] + tridecylic acid [extracellular]
   Genes: ABCA1 Closed in the default model.

2347. MAR00191
   tridecylic acid [extracellular] → tridecylic acid [cytosol]
   Genes: SLC27A6 or FABP3 or SLC27A1 or CD36 or SLC27A3 or FABP2 or FABP1 or FABP7 or FABP5 or SLC27A4 or FABP6 or FABP4 or FABP12 or FABP9

2348. MAR09796
   ximenic acid [lysosome] → ximenic acid [cytosol] Closed in the default model.

2349. MAR00347
   ATP [cytosol] + H2O [cytosol] + ximenic acid [cytosol] → ADP [cytosol] + H+ [cytosol] + Pi [cytosol] + ximenic acid [extracellular]
   Genes: ABCA1 Closed in the default model.

2350. MAR00344
   ximenic acid [extracellular] → ximenic acid [cytosol]
   Genes: SLC27A6 or FABP3 or SLC27A1 or CD36 or SLC27A3 or FABP2 or FABP1 or FABP7 or FABP5 or SLC27A4 or FABP6 or FABP4 or FABP12 or FABP9

2351. MAR00731
   ceramide pool [cytosol] → ceramide pool [Golgi apparatus]
   Genes: CERT1

2352. MAR00732
   CoA [cytosol] → CoA [Golgi apparatus]
   MetaNetX MNXR96815 Closed in the default model.

2353. MAR00918
   UDP-galactose [cytosol] + UMP [Golgi apparatus] ⇌ UDP-galactose [Golgi apparatus] + UMP [cytosol]
   Genes: SLC35A3 or SLC35D2 or SLC35B4 or SLC35D2-HSD17B3
   MetaNetX MNXR105067

2354. MAR07715
   UMP [cytosol] → UMP [lysosome]
   Rhea 27929, 27926 Closed in the default model.

2355. MAR07204
   UDP-glucuronate [cytosol] + UMP [Golgi apparatus] ⇌ UDP-glucuronate [Golgi apparatus] + UMP [cytosol]
   MetaNetX MNXR105065

2356. MAR07433
   UDP-N-acetyl-D-galactosamine [cytosol] + UMP [Golgi apparatus] ⇌ UDP-N-acetyl-D-galactosamine [Golgi apparatus] + UMP [cytosol]
   Genes: SLC35A2
   MetaNetX MNXR105081

2357. MAR07434
   UDP-N-acetylglucosamine [cytosol] + UMP [Golgi apparatus] ⇌ UDP-N-acetylglucosamine [Golgi apparatus] + UMP [cytosol]
   Genes: SLC35D2 or SLC35D2-HSD17B3
   MetaNetX MNXR105086

2358. MAR04879
   UDP-glucose [cytosol] + UMP [endoplasmic reticulum] ⇌ UDP-glucose [endoplasmic reticulum] + UMP [cytosol]
   Evidence: PMID 9759482
   MetaNetX MNXR105067

2359. MAR04880
   UDP-glucuronate [cytosol] + UMP [endoplasmic reticulum] ⇌ UDP-glucuronate [endoplasmic reticulum] + UMP [cytosol]
   Genes: SLC35D1
   Evidence: PMID 9759482
   MetaNetX MNXR105065

2360. MAR08859
   UMP [cytosol] → UMP [endoplasmic reticulum]
   Rhea 27929, 27926; MetaNetX MNXR105127 Closed in the default model.

2361. MAR04881
   UDP-N-acetylglucosamine [cytosol] + UMP [endoplasmic reticulum] → UDP-N-acetylglucosamine [endoplasmic reticulum] + UMP [cytosol]
   Genes: SLC35D2 or SLC35D2-HSD17B3
   Evidence: PMID 12759756, 17466261, 9759482
   MetaNetX MNXR105086 Closed in the default model.

2362. MAR06385
   UDP-galactose [cytosol] + UMP [endoplasmic reticulum] → UDP-galactose [endoplasmic reticulum] + UMP [cytosol]
   Genes: SLC35A2
   Evidence: PMID 12759756
   MetaNetX MNXR105062

2363. MAR04892
   H2O [cytosol] ⇌ H2O [Golgi apparatus]
   Rhea 29670, 29667; MetaNetX MNXR98641

2364. MAR04955
   disialyl-T antigen [Golgi apparatus] → disialyl-T antigen [cytosol] Closed in the default model.

2365. MAR07173
   disialyl-T antigen [cytosol] → disialyl-T antigen [extracellular] Closed in the default model.

2366. MAR07201
   Xyl-L-Ser-[protein] [endoplasmic reticulum] → Xyl-L-Ser-[protein] [Golgi apparatus]
   MetaNetX MNXR105244

2367. MAR07431
   [protein]-L-serine [cytosol] → [protein]-L-serine [Golgi apparatus] Closed in the default model.

2368. MAR07437
   sialyl-Tn antigen [Golgi apparatus] → sialyl-Tn antigen [cytosol] Closed in the default model.

2369. MAR07184
   sialyl-Tn antigen [cytosol] → sialyl-Tn antigen [extracellular] Closed in the default model.

2370. MAR07693
   CMP [Golgi apparatus] + CMP-N-acetylneuraminate [cytosol] ⇌ CMP [cytosol] + CMP-N-acetylneuraminate [Golgi apparatus]
   Genes: SLC35A1
   MetaNetX MNXR96801

2371. MAR07740
   PAPS [cytosol] ⇌ PAPS [Golgi apparatus]
   Genes: SLC35B2
   MetaNetX MNXR102380

2372. MAR07743
   GDP [cytosol] + H+ [cytosol] → GDP [Golgi apparatus] + H+ [Golgi apparatus]
   Genes: KPNA6 or XPO7 or XPO6 Closed in the default model.

2373. MAR07793
   H+ [cytosol] ⇌ H+ [Golgi apparatus]
   Rhea 34982, 34979; MetaNetX MNXR100765

2374. MAR08084
   cGMP [cytosol] → cGMP [Golgi apparatus] Closed in the default model.

2375. MAR08086
   cAMP [cytosol] → cAMP [Golgi apparatus] Closed in the default model.

2376. MAR08153
   gal-glcnac-gal-globoside [cytosol] → gal-glcnac-gal-globoside [Golgi apparatus]
   MetaNetX MNXR99935 Closed in the default model.

2377. MAR08157
   sialyl(1,3)-sialyl(2,6)-galactosylgloboside [cytosol] → sialyl(1,3)-sialyl(2,6)-galactosylgloboside [Golgi apparatus]
   MetaNetX MNXR95280 Closed in the default model.

2378. MAR08160
   sialyl(2,3)-sialyl(2,6)-galactosylgloboside [cytosol] → sialyl(2,3)-sialyl(2,6)-galactosylgloboside [Golgi apparatus]
   MetaNetX MNXR95282 Closed in the default model.

2379. MAR08163
   disialylgalactosylgloboside [cytosol] → disialylgalactosylgloboside [Golgi apparatus]
   MetaNetX MNXR95286 Closed in the default model.

2380. MAR08195
   beta-GalNAc-globoside [cytosol] → beta-GalNAc-globoside [Golgi apparatus]
   MetaNetX MNXR95254 Closed in the default model.

2381. MAR08199
   alpha-GalNAc-globoside [cytosol] ⇌ alpha-GalNAc-globoside [Golgi apparatus]
   MetaNetX MNXR95231

2382. MAR08205
   D-galactosyl-N-acylsphingosine [cytosol] → D-galactosyl-N-acylsphingosine [Golgi apparatus]
   MetaNetX MNXR100014 Closed in the default model.

2383. MAR08207
   sulfatide galactocerebroside [cytosol] → sulfatide galactocerebroside [Golgi apparatus]
   MetaNetX MNXR104359 Closed in the default model.

2384. MAR08213
   digalactosylceramidesulfate [cytosol] → digalactosylceramidesulfate [Golgi apparatus]
   MetaNetX MNXR97466 Closed in the default model.

2385. MAR08215
   digalactosylceramide [cytosol] → digalactosylceramide [Golgi apparatus]
   MetaNetX MNXR97482 Closed in the default model.

2386. MAR08222
   fucosyl-galactosylgloboside [cytosol] → fucosyl-galactosylgloboside [Golgi apparatus]
   MetaNetX MNXR99705 Closed in the default model.

2387. MAR08230
   9-O-acetylated-GD3 [cytosol] → 9-O-acetylated-GD3 [Golgi apparatus]
   MetaNetX MNXR102104 Closed in the default model.

2388. MAR08232
   9-O-acetylated-GT3 [cytosol] → 9-O-acetylated-GT3 [Golgi apparatus]
   MetaNetX MNXR102106 Closed in the default model.

2389. MAR08241
   SM pool [cytosol] ⇌ SM pool [Golgi apparatus]
   MetaNetX MNXR104488

2390. Vesicle Transport of Sphingomyelin from Golgi to Extracellular (MAR12084)
   SM pool [Golgi apparatus] → SM pool [extracellular] Closed in the default model.

2391. Endocytosis of Sphingomyelin (MAR12085)
   ATP [lysosome] + H2O [lysosome] + SM pool [extracellular] → ADP [lysosome] + H+ [lysosome] + Pi [lysosome] + SM pool [lysosome] Closed in the default model.

2392. MAR08252
   galgalgalthcrm heparan sulfate [cytosol] → galgalgalthcrm heparan sulfate [Golgi apparatus]
   MetaNetX MNXR99974 Closed in the default model.

2393. MAR08265
   fucacgalfucgalacglcgalgluside heparan sulfate [cytosol] → fucacgalfucgalacglcgalgluside heparan sulfate [Golgi apparatus]
   MetaNetX MNXR99685 Closed in the default model.

2394. MAR08269
   fucgalfucgalacglcgalgluside heparan sulfate [cytosol] → fucgalfucgalacglcgalgluside heparan sulfate [Golgi apparatus]
   MetaNetX MNXR99700 Closed in the default model.

2395. MAR08272
   glycolipid [cytosol] → glycolipid [Golgi apparatus]
   MetaNetX MNXR99680 Closed in the default model.

2396. MAR08282
   galfuc12gal14acglcgalgluside heparan sulfate [cytosol] → galfuc12gal14acglcgalgluside heparan sulfate [Golgi apparatus]
   MetaNetX MNXR99968 Closed in the default model.

2397. MAR08289
   type III A glycolipid [cytosol] → type III A glycolipid [Golgi apparatus]
   MetaNetX MNXR95237 Closed in the default model.

2398. MAR08296
   type IIIAb [cytosol] → type IIIAb [Golgi apparatus]
   MetaNetX MNXR95239 Closed in the default model.

2399. MAR08299
   galfucgalacglcgal14acglcgalgluside heparan sulfate [cytosol] → galfucgalacglcgal14acglcgalgluside heparan sulfate [Golgi apparatus]
   MetaNetX MNXR99970 Closed in the default model.

2400. Blood Group Intracellular Transport (MAR01340), EC 3.2.1.23
   galfucgalacglcgal14acglcgalgluside heparan sulfate [Golgi apparatus] → G00083 [cytosol]
   MetaNetX MNXR99968 Closed in the default model.

2401. MAR09646
   G00083 [cytosol] → G00083 [extracellular] Closed in the default model.

2402. MAR08303
   galgalfucfucgalacglcgalacglcgal14acglcgalgluside heparan sulfate [cytosol] → galgalfucfucgalacglcgalacglcgal14acglcgalgluside heparan sulfate [Golgi apparatus]
   MetaNetX MNXR99972 Closed in the default model.

2403. MAR08310
   fucfucfucgalacglc13galacglcgal14acglcgalgluside heparan sulfate [cytosol] → fucfucfucgalacglc13galacglcgal14acglcgalgluside heparan sulfate [Golgi apparatus]
   MetaNetX MNXR99694 Closed in the default model.

2404. MAR08312
   fucfuc132galacglcgal14acglcgalgluside heparan sulfate [cytosol] → fucfuc132galacglcgal14acglcgalgluside heparan sulfate [Golgi apparatus]
   MetaNetX MNXR99692 Closed in the default model.

2405. MAR08314
   fucfucfucgalacglcgal14acglcgalgluside heparan sulfate [cytosol] ⇌ fucfucfucgalacglcgal14acglcgalgluside heparan sulfate [Golgi apparatus]
   MetaNetX MNXR99696

2406. MAR08320
   IV3Neu5Ac,III4Fuc-Lc4Cer [cytosol] → IV3Neu5Ac,III4Fuc-Lc4Cer [Golgi apparatus]
   MetaNetX MNXR99686 Closed in the default model.

2407. MAR08323
   lacto-N-fucopentaosyl-III-ceramide [cytosol] → lacto-N-fucopentaosyl-III-ceramide [Golgi apparatus]
   MetaNetX MNXR99698 Closed in the default model.

2408. MAR08328
   3,8-LD1 [cytosol] → 3,8-LD1 [Golgi apparatus]
   MetaNetX MNXR95284 Closed in the default model.

2409. MAR08335
   III3Fuc-nLc6Cer [cytosol] → III3Fuc-nLc6Cer [Golgi apparatus]
   MetaNetX MNXR99676 Closed in the default model.

2410. MAR08338
   VI3NeuAc-nLc6Cer [cytosol] → VI3NeuAc-nLc6Cer [Golgi apparatus]
   MetaNetX MNXR95293 Closed in the default model.

2411. MAR08793
   PAP [Golgi apparatus] → PAP [cytosol]
   MetaNetX MNXR102382

2412. MAR08834
   Pi [Golgi apparatus] → Pi [cytosol]
   MetaNetX MNXR102871

2413. MAR08874
   IV3NeuAc,III3Fuc-nLc4Cer [cytosol] → IV3NeuAc,III3Fuc-nLc4Cer [Golgi apparatus]
   MetaNetX MNXR99684 Closed in the default model.

2414. MAR08880
   GD1beta [cytosol] → GD1beta [Golgi apparatus]
   MetaNetX MNXR100081 Closed in the default model.

2415. MAR08882
   GD1c [cytosol] ⇌ GD1c [Golgi apparatus]
   MetaNetX MNXR100084

2416. MAR08895
   GP1calpha [cytosol] ⇌ GP1calpha [Golgi apparatus]
   MetaNetX MNXR100394

2417. MAR08897
   GP1c [cytosol] → GP1c [Golgi apparatus]
   MetaNetX MNXR100396 Closed in the default model.

2418. MAR08900
   GQ1balpha [cytosol] ⇌ GQ1balpha [Golgi apparatus]
   MetaNetX MNXR100424

2419. MAR08902
   GQ1b [cytosol] → GQ1b [Golgi apparatus]
   MetaNetX MNXR100426 Closed in the default model.

2420. MAR08904
   GT1a [cytosol] → GT1a [Golgi apparatus]
   MetaNetX MNXR100439 Closed in the default model.

2421. MAR08920
   mannose [Golgi apparatus] → mannose [cytosol]
   MetaNetX MNXR101402

2422. MAR09665
   AMP [Golgi apparatus] → AMP [cytosol] Closed in the default model.

2423. MAR09666
   phosphatidate-LD-PC pool [Golgi apparatus] → phosphatidate-LD-PC pool [cytosol] Closed in the default model.

2424. phosphatidate-LD-PC pool transport(Cytosol to Mitochondria) (MAR10052)
   phosphatidate-LD-PC pool [cytosol] → phosphatidate-LD-PC pool [mitochondria] Closed in the default model.

2425. MAR09667
   n5m2masn [Golgi apparatus] → n5m2masn [cytosol] Closed in the default model.

2426. MAR09648
   n5m2masn [cytosol] → n5m2masn [extracellular] Closed in the default model.

2427. MAR09668
   glcnac-alpha-1,4-core 2 [Golgi apparatus] → glcnac-alpha-1,4-core 2 [cytosol] Closed in the default model.

2428. MAR09655
   glcnac-alpha-1,4-core 2 [cytosol] → glcnac-alpha-1,4-core 2 [extracellular] Closed in the default model.

2429. MAR09669
   core 5 [Golgi apparatus] → core 5 [cytosol] Closed in the default model.

2430. MAR09660
   core 5 [cytosol] → core 5 [extracellular] Closed in the default model.

2431. MAR09670
   core 7 [Golgi apparatus] → core 7 [cytosol] Closed in the default model.

2432. MAR09661
   core 7 [cytosol] → core 7 [extracellular] Closed in the default model.

2433. MAR09671
   core 8 [Golgi apparatus] → core 8 [cytosol] Closed in the default model.

2434. MAR09662
   core 8 [cytosol] → core 8 [extracellular] Closed in the default model.

2435. MAR07182
   G00032 [Golgi apparatus] → G00032 [extracellular] Closed in the default model.

2436. MAR07330
   G00022 [Golgi apparatus] → G00022 [extracellular] Closed in the default model.

2437. MAR07307
   (alpha-D-mannosyl)8-beta-D-mannosyl-diacetylchitobiosyl-L-asparagine (protein) [endoplasmic reticulum] → (alpha-D-mannosyl)8-beta-D-mannosyl-diacetylchitobiosyl-L-asparagine (protein) [Golgi apparatus]
   MetaNetX MNXR101324 Closed in the default model.

2438. MAR01809
   5beta-cholestan-3alpha,7alpha,12alpha-triol [cytosol] → 5beta-cholestan-3alpha,7alpha,12alpha-triol [endoplasmic reticulum]
   MetaNetX MNXR105242 Closed in the default model.

2439. MAR00730
   ceramide pool [cytosol] ⇌ ceramide pool [endoplasmic reticulum]
   Genes: VAPA or CERT1 or VAPB or CSNK1G2 or PPM1L or PRKD1
   Evidence: PMID 10856719
   MetaNetX MNXR96644

2440. MAR00768
   glucosylceramide pool [cytosol] → glucosylceramide pool [endoplasmic reticulum]
   Genes: CERT1
   Evidence: PMID 10856719

2441. MAR00771
   SM pool [cytosol] → SM pool [endoplasmic reticulum]
   MetaNetX MNXR104488 Closed in the default model.

2442. MAR00966
   5(S)-HETE [cytosol] → 5(S)-HETE [endoplasmic reticulum] Closed in the default model.

2443. MAR01143
   5-oxo-6-trans-LTB4 [cytosol] ⇌ 5-oxo-6-trans-LTB4 [endoplasmic reticulum]

2444. MAR01189
   5-oxo-(6E)-12-epi-LTB4 [cytosol] ⇌ 5-oxo-(6E)-12-epi-LTB4 [endoplasmic reticulum]

2445. MAR01240
   10,11-dihydro-20-trihydroxy-LTB4 [endoplasmic reticulum] → 10,11-dihydro-20-trihydroxy-LTB4 [cytosol] Closed in the default model.

2446. MAR01252
   20-CoA-20-oxo-LTB4 [cytosol] → 20-CoA-20-oxo-LTB4 [endoplasmic reticulum] Closed in the default model.

2447. MAR01269
   10,11-dihydro-LTB4-CoA [cytosol] → 10,11-dihydro-LTB4-CoA [endoplasmic reticulum] Closed in the default model.

2448. MAR01392, EC 1.14.99.1
   2 H+ [cytosol] + prostaglandin G1 [cytosol] → H2O [endoplasmic reticulum] + prostaglandin H1 [cytosol]
   Genes: PTGS2 or PTGS1 Closed in the default model.

2449. MAR01937
   pregnenolone [cytosol] → pregnenolone [endoplasmic reticulum] Closed in the default model.

2450. MAR01998
   cortisol [cytosol] ⇌ cortisol [endoplasmic reticulum]

2451. MAR02039
   estrone [cytosol] ⇌ estrone [endoplasmic reticulum]

2452. MAR02066
   estrone-2,3-quinone [cytosol] → estrone-2,3-quinone [endoplasmic reticulum] Closed in the default model.

2453. MAR02081
   estrone-3,4-quinone [cytosol] → estrone-3,4-quinone [endoplasmic reticulum] Closed in the default model.

2454. MAR02092
   17beta-estradiol-3,4-quinone [cytosol] → 17beta-estradiol-3,4-quinone [endoplasmic reticulum] Closed in the default model.

2455. MAR02103
   17beta-estradiol-2,3-quinone [cytosol] → 17beta-estradiol-2,3-quinone [endoplasmic reticulum] Closed in the default model.

2456. MAR02554
   leukotriene B5 [cytosol] ⇌ leukotriene B5 [endoplasmic reticulum]

2457. MAR03953
   6-phospho-D-gluconate [cytosol] → 6-phospho-D-gluconate [endoplasmic reticulum] Closed in the default model.

2458. MAR04846
   AMP [cytosol] + ATP [endoplasmic reticulum] ⇌ AMP [endoplasmic reticulum] + ATP [cytosol]
   Evidence: PMID 14598172, 18406340, 9759482
   MetaNetX MNXR96124

2459. MAR04856
   glucose-6-phosphate [cytosol] ⇌ glucose-6-phosphate [endoplasmic reticulum]
   Genes: GPI or SLC37A4
   Evidence: PMID 11879177, 12062448
   KEGG R02739; MetaNetX MNXR99911, MNXR99915

2460. MAR04876
   ribose-5-phosphate [cytosol] ⇌ ribose-5-phosphate [endoplasmic reticulum]
   MetaNetX MNXR103411

2461. MAR04877
   ribulose-5-phosphate [cytosol] ⇌ ribulose-5-phosphate [endoplasmic reticulum]
   Evidence: PMID 16756494
   MetaNetX MNXR105400

2462. MAR04878
   UDP-glucose [cytosol] → UDP-glucose [endoplasmic reticulum]
   Evidence: PMID 7050120
   MetaNetX MNXR105071 Closed in the default model.

2463. MAR04883
   H2O [cytosol] → H2O [endoplasmic reticulum]
   Evidence: PMID 3888072, 4684694
   Rhea 29670, 29667; MetaNetX MNXR98641 Closed in the default model.

2464. MAR04894
   O2 [cytosol] ⇌ O2 [endoplasmic reticulum]
   MetaNetX MNXR102090

2465. MAR04906
   ADP [endoplasmic reticulum] + ATP [cytosol] → ADP [cytosol] + ATP [endoplasmic reticulum]
   Genes: NME1-NME2 or NME3 or NME4 or NME5 or NME7 or AK9 or NME6 or NME1 or NME2
   Evidence: PMID 1459, 18406340, 8132483, 14598172
   KEGG R00124; MetaNetX MNXR96123

2466. MAR04913
   CoA [cytosol] → CoA [endoplasmic reticulum]
   Evidence: PMID 14598172
   MetaNetX MNXR96815 Closed in the default model.

2467. MAR04917
   CO2 [cytosol] ⇌ CO2 [endoplasmic reticulum]
   Evidence: PMID 3888072, 911815
   MetaNetX MNXR96810

2468. MAR04941
   CMP [cytosol] ⇌ CMP [endoplasmic reticulum]
   Evidence: PMID 7325681

2469. MAR05012
   N-acetyl-D-mannosamine [endoplasmic reticulum] → N-acetyl-D-mannosamine [extracellular]
   MetaNetX MNXR95277 Closed in the default model.

2470. MAR05205
   apoA1 [cytosol] → apoA1 [endoplasmic reticulum]
   Evidence: PMID 12006608
   MetaNetX MNXR105391 Closed in the default model.

2471. MAR05245
   VLDL [endoplasmic reticulum] → VLDL [extracellular] Closed in the default model.

2472. MAR00006, EC 3.1.1.34, 3.1.1.23
   VLDL → 10385 TAG-VLDL pool + VLDL remnant  (extracellular)
   Genes: MGLL or ABHD12 or SDC1 or HSPG2 or ABHD6 or LPL or GPIHBP1 Closed in the default model.

2473. MAR00007, EC 3.1.1.34
   H2O + TAG-VLDL pool → 1,2-diacylglycerol-VLDL pool + fatty acid-VLDL pool  (extracellular)
   Genes: LPL
   KEGG R02250 Closed in the default model.

2474. MAR00008, EC 3.1.1.34
   1,2-diacylglycerol-VLDL pool + H2O → 1-acylglycerol-VLDL pool + fatty acid-VLDL pool  (extracellular)
   Genes: LPL
   KEGG R02687 Closed in the default model.

2475. MAR00009
   1-acylglycerol-VLDL pool [extracellular] → 1-acylglycerol-VLDL pool [cytosol] Closed in the default model.

2476. Triacylglycerol Transport (MAR01728), EC 3.1.6.2
   TAG-VLDL pool [extracellular] → TAG-VLDL pool [cytosol]
   MetaNetX MNXR104712 Closed in the default model.

2477. Export of Triglyceride (MAR07441)
   TAG-VLDL pool [cytosol] → TAG-VLDL pool [extracellular] Closed in the default model.

2478. TAG-VLDL pool transport (Cytosol to Endoplasmic reticulum) (MAR10041)
   TAG-VLDL pool [cytosol] → TAG-VLDL pool [endoplasmic reticulum] Closed in the default model.

2479. MAR05241
   VLDL remnant [extracellular] → VLDL remnant [lysosome]
   Genes: LDLR Closed in the default model.

2480. MAR05342
   H+ [cytosol] + Pi [cytosol] → H+ [endoplasmic reticulum] + Pi [endoplasmic reticulum]
   Genes: SLC17A7 or SLC17A3
   Evidence: PMID 8691743
   Rhea 29942, 29939; MetaNetX MNXR102871 Closed in the default model.

2481. MAR05347
   PPi [cytosol] → PPi [endoplasmic reticulum]
   Evidence: PMID 3031070, 6253473
   MetaNetX MNXR103112 Closed in the default model.

2482. MAR05354
   CDP-choline [cytosol] → CDP-choline [endoplasmic reticulum]
   MetaNetX MNXR105436 Closed in the default model.

2483. MAR06386
   glucose-6-phosphate [cytosol] + Pi [endoplasmic reticulum] → glucose-6-phosphate [endoplasmic reticulum] + Pi [cytosol]
   Genes: SLC37A4
   Evidence: PMID 12811562
   MetaNetX MNXR99914

2484. MAR06387
   Na+ [cytosol] + Pi [cytosol] → Na+ [endoplasmic reticulum] + Pi [endoplasmic reticulum]
   Evidence: PMID 17466261
   MetaNetX MNXR102849 Closed in the default model.

2485. MAR06388
   Pi [endoplasmic reticulum] + PPi [cytosol] → Pi [cytosol] + PPi [endoplasmic reticulum]
   Evidence: PMID 8691743
   MetaNetX MNXR106329 Closed in the default model.

2486. MAR06425
   alpha-tocotrienol [cytosol] → alpha-tocotrienol [endoplasmic reticulum] Closed in the default model.

2487. MAR06430
   13-carboxy-alpha-tocotrienol [endoplasmic reticulum] → 13-carboxy-alpha-tocotrienol [cytosol] Closed in the default model.

2488. MAR06431
   13-carboxy-alpha-tocotrienol [cytosol] → 13-carboxy-alpha-tocotrienol [mitochondria]

2489. MAR06445
   13-carboxy-gamma-tocotrienol [endoplasmic reticulum] → 13-carboxy-gamma-tocotrienol [cytosol] Closed in the default model.

2490. MAR06446
   13-carboxy-gamma-tocotrienol [cytosol] → 13-carboxy-gamma-tocotrienol [mitochondria] Closed in the default model.

2491. MAR06463
   gamma-tocopherol [cytosol] → gamma-tocopherol [endoplasmic reticulum] Closed in the default model.

2492. MAR06468
   13-carboxy-gamma-tocopherol [cytosol] → 13-carboxy-gamma-tocopherol [endoplasmic reticulum] Closed in the default model.

2493. MAR06475
   alpha-tocopherol [cytosol] → alpha-tocopherol [endoplasmic reticulum] Closed in the default model.

2494. MAR06480
   13-carboxy-alpha-tocopherol [endoplasmic reticulum] → 13-carboxy-alpha-tocopherol [cytosol] Closed in the default model.

2495. MAR06481
   13-carboxy-alpha-tocopherol [cytosol] → 13-carboxy-alpha-tocopherol [mitochondria]

2496. MAR07257
   dolichyl-phosphate [endoplasmic reticulum] → dolichyl-phosphate [cytosol]
   MetaNetX MNXR97746

2497. MAR07262
   dolichol [cytosol] → dolichol [endoplasmic reticulum]
   MetaNetX MNXR97703 Closed in the default model.

2498. MAR07272
   dolichyl-phosphate-D-mannose [cytosol] → dolichyl-phosphate-D-mannose [endoplasmic reticulum]
   MetaNetX MNXR97709

2499. MAR07273
   G00006 [cytosol] → G00006 [endoplasmic reticulum]

2500. MAR07766
   SAM [cytosol] → SAM [endoplasmic reticulum]
   MetaNetX MNXR95809 Closed in the default model.

2501. MAR07768
   SAH [cytosol] → SAH [endoplasmic reticulum]
   MetaNetX MNXR95626 Closed in the default model.

2502. MAR07772
   NAD+ [endoplasmic reticulum] → NAD+ [cytosol]
   MetaNetX MNXR101900 Closed in the default model.

2503. MAR07776
   NADH [cytosol] → NADH [endoplasmic reticulum]
   MetaNetX MNXR101881 Closed in the default model.

2504. MAR07778
   NADP+ [endoplasmic reticulum] → NADP+ [cytosol]
   MetaNetX MNXR101896 Closed in the default model.

2505. MAR07780
   NADPH [cytosol] → NADPH [endoplasmic reticulum]
   MetaNetX MNXR101894 Closed in the default model.

2506. MAR07789
   FADH2 [cytosol] → FADH2 [endoplasmic reticulum]
   MetaNetX MNXR99212

2507. MAR07791
   FAD [endoplasmic reticulum] → FAD [cytosol]
   MetaNetX MNXR99217

2508. MAR07929
   11-deoxycortisol [cytosol] ⇌ 11-deoxycortisol [endoplasmic reticulum]
   MetaNetX MNXR94673

2509. MAR07933
   11-deoxycorticosterone [cytosol] → 11-deoxycorticosterone [endoplasmic reticulum]
   MetaNetX MNXR94674 Closed in the default model.

2510. MAR07947
   pregnenolone sulfate [cytosol] → pregnenolone sulfate [endoplasmic reticulum] Closed in the default model.

2511. MAR07953
   dehydroepiandrosterone [cytosol] → dehydroepiandrosterone [endoplasmic reticulum]
   MetaNetX MNXR97404 Closed in the default model.

2512. MAR07956
   testosterone [cytosol] ⇌ testosterone [endoplasmic reticulum]
   MetaNetX MNXR104959

2513. MAR07960
   6beta-hydroxytestosterone [cytosol] → 6beta-hydroxytestosterone [endoplasmic reticulum]
   MetaNetX MNXR95098 Closed in the default model.

2514. MAR07963
   estrone-glucuronide [cytosol] → estrone-glucuronide [endoplasmic reticulum]
   MetaNetX MNXR97962 Closed in the default model.

2515. MAR07966
   androsterone-glucuronide [cytosol] ⇌ androsterone-glucuronide [endoplasmic reticulum]
   MetaNetX MNXR95837

2516. MAR07969
   estradiol-17beta [cytosol] ⇌ estradiol-17beta [endoplasmic reticulum]
   MetaNetX MNXR97957

2517. MAR07981
   etiocholan-3alpha-ol-17-one 3-glucuronide [cytosol] ⇌ etiocholan-3alpha-ol-17-one 3-glucuronide [endoplasmic reticulum]
   MetaNetX MNXR95624

2518. MAR07983
   estriol [cytosol] ⇌ estriol [endoplasmic reticulum]
   MetaNetX MNXR97960

2519. MAR07985
   16-glucuronide-estriol [cytosol] ⇌ 16-glucuronide-estriol [endoplasmic reticulum]
   MetaNetX MNXR97959

2520. MAR07988
   5-alpha-dihydrotestosterone [cytosol] ⇌ 5-alpha-dihydrotestosterone [endoplasmic reticulum]
   MetaNetX MNXR95060

2521. MAR07989
   5alpha-dihydrotestosterone-glucuronide [cytosol] ⇌ 5alpha-dihydrotestosterone-glucuronide [endoplasmic reticulum]
   MetaNetX MNXR95057

2522. MAR08030
   N6,N6,N6-trimethyl-L-lysine [endoplasmic reticulum] → N6,N6,N6-trimethyl-L-lysine [cytosol]
   MetaNetX MNXR104900

2523. Transport of N6, N6, N6-Trimethyl-L-Lysine, Diffusion (MAR10405)
   N6,N6,N6-trimethyl-L-lysine [cytosol] ⇌ N6,N6,N6-trimethyl-L-lysine [extracellular]

2524. MAR08058
   ebastine [cytosol] → ebastine [endoplasmic reticulum]
   MetaNetX MNXR96687 Closed in the default model.

2525. MAR08060
   hydroxylated-ebastine [cytosol] → hydroxylated-ebastine [endoplasmic reticulum]
   MetaNetX MNXR97870 Closed in the default model.

2526. MAR08234
   sphingosine-1-phosphate [cytosol] ⇌ sphingosine-1-phosphate [endoplasmic reticulum]
   MetaNetX MNXR104490

2527. MAR08236
   sphingosine [cytosol] ⇌ sphingosine [endoplasmic reticulum]
   MetaNetX MNXR104484

2528. MAR08239
   sphinganine-1-phosphate [cytosol] ⇌ sphinganine-1-phosphate [endoplasmic reticulum]
   MetaNetX MNXR104482

2529. MAR08347
   L-gulono-1,4-lactone [cytosol] → L-gulono-1,4-lactone [endoplasmic reticulum]
   MetaNetX MNXR100470 Closed in the default model.

2530. MAR08350
   D-glucurono-6,3-lactone [cytosol] → D-glucurono-6,3-lactone [endoplasmic reticulum]
   MetaNetX MNXR100149 Closed in the default model.

2531. MAR08351
   L-gulonate [endoplasmic reticulum] → L-gulonate [cytosol]
   MetaNetX MNXR100474

2532. MAR08358
   acetaldehyde [cytosol] ⇌ acetaldehyde [endoplasmic reticulum]
   MetaNetX MNXR95212

2533. MAR08382
   glucosaminyl-acylphosphatidylinositol [cytosol] → glucosaminyl-acylphosphatidylinositol [endoplasmic reticulum]
   MetaNetX MNXR99926

2534. MAR08594
   androsterone [cytosol] ⇌ androsterone [endoplasmic reticulum]
   MetaNetX MNXR95838

2535. MAR08715
   retinoyl-glucuronide [endoplasmic reticulum] → retinoyl-glucuronide [cytosol]
   MetaNetX MNXR104009